One subsystem of KBase model GCF_000226315.1, a genome-scale metabolic model of Micavibrio aeruginosavorus ARL-13: 29 reactions and 15 genes.
The model file names no subsystems; reactions are grouped by the subsystem or pathway that their identifiers have in BiGG, VMH, KEGG or MetaCyc, so a group may be only a fragment of its pathway.

reaction | equation | compartment | EC | gene rule | PMID
biotin-carboxyl-carrier-protein:carbon-dioxide ligase (ADP-forming) | ATP + H2CO3 + Holo-[carboxylase] <=> ADP + Phosphate + H+ + Carboxybiotin-carboxyl-carrier protein | cytosol | 6.3.4.14 | MICA_RS10780 and MICA_RS10775 | -
Dodecanoyl-[acyl-carrier protein]:malonyl-CoA C-acyltransferase(decarboxylating, oxoacyl- and enoyl-reducing) | NADH + 2 H+ + (2E)-Dodecenoyl-[acp] => NAD + Dodecanoyl-ACP | cytosol | 1.3.1.9, 2.3.1.86 | MICA_RS05170 and MICA_RS03715 | -
dodecanoyl-[acyl-carrier-protein]:malonyl-[acyl-carrier-protein] C-acyltransferase (decarboxylating) | Dodecanoyl-ACP + Malonyl-acyl-carrierprotein- => CO2 + 3-oxotetradecanoyl-acp + ACP | cytosol | 2.3.1.179, 2.3.1.180, 2.3.1.41 | (MICA_RS11025 and MICA_RS04095 and MICA_RS04690) or MICA_RS05165 | -
(3R)-3-Hydroxytetradecanoyl-[acyl-carrier-protein]:NADP+ oxidoreductase | NADP + HMA <=> NADPH + 3-oxotetradecanoyl-acp | cytosol | 1.1.1.100, 2.3.1.85, 2.3.1.86 | MICA_RS01575 and MICA_RS11005 and MICA_RS11170 | -
[Acyl-carrier-protein] acetyltransferase | CoA + H+ + hexadecanoyl-acp <=> Palmitoyl-CoA + ACP | cytosol | - | MICA_RS10990 | -
Malonyl-CoA:[acyl-carrier-protein] S-malonyltransferase | H+ + Malonyl-CoA + ACP <=> CoA + Malonyl-acyl-carrierprotein- | cytosol | 2.3.1.39, 2.3.1.85, 2.3.1.86 | MICA_RS10990 | -
butyryl-[acyl-carrier protein]:malonyl-[acyl-carrier-protein] C-acyltransferase (decarboxylating) | Butyryl-ACP + Malonyl-acyl-carrierprotein- => CO2 + 3-Oxohexanoyl-[acp] + ACP | cytosol | 2.3.1.179, 2.3.1.180, 2.3.1.41 | (MICA_RS11025 and MICA_RS04095 and MICA_RS04690) or MICA_RS05165 | -
(3R)-3-Hydroxyhexanoyl-[acyl-carrier-protein]:NADP+ oxidoreductase | NADP + D-3-Hydroxyhexanoyl-[acp] <=> NADPH + 3-Oxohexanoyl-[acp] | cytosol | 1.1.1.100, 2.3.1.85, 2.3.1.86 | MICA_RS01575 and MICA_RS11005 and MICA_RS11170 | -
acetyl-CoA:[acyl-carrier-protein] S-acetyltransferase | Acetyl-CoA + ACP <=> CoA + Acetyl-ACP | cytosol | 2.3.1.179, 2.3.1.180, 2.3.1.38 | MICA_RS11025 and MICA_RS04095 and MICA_RS04690 | -
Acyl-[acyl-carrier-protein]:malonyl-[acyl-carrier-protein] C-acyltransferase (decarboxylating) | Malonyl-acyl-carrierprotein- + Acetyl-ACP => CO2 + Acetoacetyl-ACP + ACP | cytosol | 2.3.1.179, 2.3.1.180, 2.3.1.41 | (MICA_RS11025 and MICA_RS04095 and MICA_RS04690) or MICA_RS05165 | -
(3R)-3-Hydroxybutanoyl-[acyl-carrier protein]:NADP+ oxidoreductase | NADP + (R)-3-Hydroxybutanoyl-[acyl-carrier protein] <=> NADPH + Acetoacetyl-ACP | cytosol | 1.1.1.100, 2.3.1.85, 2.3.1.86 | MICA_RS11005 and MICA_RS11170 and MICA_RS01575 | -
fatty-acyl-ACP synthase (n-C14:0ACP), mitochondrial | H2O + 2 NADP + CO2 + Myristoyl-ACP + ACP => 2 NADPH + 2 H+ + Dodecanoyl-ACP + Malonyl-acyl-carrierprotein- | cytosol | - | - | -
hexanoyl-[acyl-carrier protein]:malonyl-[acyl-carrier-protein] C-acyltransferase (decarboxylating) | H+ + Hexanoyl-ACP + Malonyl-acyl-carrierprotein- => CO2 + 3-oxooctanoyl-acp + ACP | cytosol | 2.3.1.179, 2.3.1.180, 2.3.1.41 | (MICA_RS11025 and MICA_RS04690 and MICA_RS04095) or MICA_RS05165 | -
(3R)-3-Hydroxyoctanoyl-[acyl-carrier-protein]:NADP+ oxidoreductase | NADP + (R)-3-Hydroxyoctanoyl-[acyl-carrier protein] <=> NADPH + H+ + 3-oxooctanoyl-acp | cytosol | 1.1.1.100, 2.3.1.85, 2.3.1.86 | MICA_RS01575 and MICA_RS11005 and MICA_RS11170 | -
Decanoyl-[acyl-carrier protein]:malonyl-[acyl-carrier-protein] C-acyltransferase (decarboxylating) | Decanoyl-ACP + Malonyl-acyl-carrierprotein- => CO2 + 3-oxododecanoyl-acp + ACP | cytosol | 2.3.1.179, 2.3.1.180, 2.3.1.41 | (MICA_RS11025 and MICA_RS04095 and MICA_RS04690) or MICA_RS05165 | -
(3R)-3-Hydroxydodecanoyl-[acyl-carrier-protein]:NADP+ oxidoreductase | NADP + D-3-Hydroxydodecanoyl-[acp] <=> NADPH + 3-oxododecanoyl-acp | cytosol | 1.1.1.100, 2.3.1.85, 2.3.1.86 | MICA_RS11005 and MICA_RS11170 and MICA_RS01575 | -
Tetradecanoyl-[acyl-carrier protein]:malonyl-[acyl-carrier-protein] C-acyltransferase (decarboxylating) | Myristoyl-ACP + Malonyl-acyl-carrierprotein- => CO2 + 3-oxohexadecanoyl-acp + ACP | cytosol | 2.3.1.179, 2.3.1.180, 2.3.1.41 | (MICA_RS11025 and MICA_RS04690 and MICA_RS04095) or MICA_RS05165 | -
(3R)-3-Hydroxypalmitoyl-[acyl-carrier-protein]:NADP+ oxidoreductase | NADP + R-3-hydroxypalmitoyl-acyl-carrierprotein- <=> NADPH + 3-oxohexadecanoyl-acp | cytosol | 1.1.1.100, 2.3.1.85, 2.3.1.86 | MICA_RS01575 and MICA_RS11005 and MICA_RS11170 | -
Octanoyl-[acyl-carrier protein]:malonyl-[acyl-carrier-protein] C-acyltransferase (decarboxylating) | Octanoyl-ACP + Malonyl-acyl-carrierprotein- => CO2 + 3-oxodecanoyl-acp + ACP | cytosol | 2.3.1.179, 2.3.1.180, 2.3.1.41 | (MICA_RS11025 and MICA_RS04095 and MICA_RS04690) or MICA_RS05165 | -
(3R)-3-Hydroxydecanoyl-[acyl-carrier-protein]:NADP+ oxidoreductase | NADP + (R)-3-Hydroxydecanoyl-[acyl-carrier protein] <=> NADPH + H+ + 3-oxodecanoyl-acp | cytosol | 1.1.1.100, 2.3.1.85, 2.3.1.86 | MICA_RS01575 and MICA_RS11005 and MICA_RS11170 | -
Decanoyl-[acyl-carrier protein]:malonyl-CoA C-acyltransferase(decarboxylating, oxoacyl- and enoyl-reducing) | NADH + 2 H+ + (2E)-Decenoyl-[acp] => NAD + Decanoyl-ACP | cytosol | 1.3.1.9, 2.3.1.86 | MICA_RS05170 and MICA_RS03715 | -
Butyryl-[acyl-carrier protein]:malonyl-CoA C-acyltransferase(decarboxylating, oxoacyl- and enoyl-reducing) | NADH + 2 H+ + But-2-enoyl-[acyl-carrier protein] => NAD + Butyryl-ACP | cytosol | 1.3.1.9, 2.3.1.86 | MICA_RS05170 and MICA_RS03715 | -
rxn07579 | NADH + H+ + (2E)-Octadecenoyl-[acp] <=> NAD + Stearoyl-[acyl-carrier protein] | cytosol | 1.3.1.-, 1.3.1.9 | MICA_RS05170 and MICA_RS03715 | -
fatty-acid--CoA ligase (hexadecenoate), peroxisomal | ATP + CoA + hexadecenoate => PPi + AMP + Hexadecenoyl-CoA | cytosol | - | MICA_RS10705 and MICA_RS03985 and MICA_RS08480 | -
Octanoyl-[acyl-carrier protein]:malonyl-CoA C-acyltransferase(decarboxylating, oxoacyl- and enoyl-reducing) | NADH + H+ + (2E)-Octenoyl-[acp] => NAD + Octanoyl-ACP | cytosol | 1.3.1.9, 2.3.1.86 | MICA_RS05170 and MICA_RS03715 | -
Palmitate:CoA ligase (AMP-forming) | ATP + CoA + Palmitate => PPi + AMP + H+ + Palmitoyl-CoA | cytosol | 6.2.1.3 | MICA_RS10705 and MICA_RS03985 and MICA_RS08480 | -
Hexadecanoyl-[acyl-carrier protein]:malonyl-CoA C-acyltransferase(decarboxylating, oxoacyl- and enoyl-reducing) | NADH + H+ + (2E)-Hexadecenoyl-[acp] => NAD + hexadecanoyl-acp | cytosol | 1.3.1.9, 2.3.1.86 | MICA_RS05170 and MICA_RS03715 | -
Tetradecanoyl-[acyl-carrier protein]:malonyl-CoA C-acyltransferase(decarboxylating, oxoacyl- and enoyl-reducing) | NADH + 2 H+ + (2E)-Tetradecenoyl-[acp] => NAD + Myristoyl-ACP | cytosol | 1.3.1.9, 2.3.1.86 | MICA_RS03715 and MICA_RS05170 | -
Hexanoyl-[acyl-carrier protein]:malonyl-CoA C-acyltransferase(decarboxylating, oxoacyl- and enoyl-reducing) | NADH + H+ + (2E)-Hexenoyl-[acp] => NAD + Hexanoyl-ACP | cytosol | 1.3.1.9, 2.3.1.86 | MICA_RS05170 and MICA_RS03715 | -

Subsystem: Fatty acid biosynthesis